N-acetylglucosamine degradation I in an organism or community that the file does not name
Subsystem of L_lactis_NZ9000 (DriesClose/Validation-PaRMMoSaHN), a genome-scale metabolic model of an organism or community that the file does not name. It holds 4 reactions and 2 genes.

- H2O + N-Acetyl-D-glucosamine 6-phosphate -> Acetate + D-Glucosamine phosphate in the cytosol. N-Acetyl-D-glucosamine-6-phosphate amidohydrolase (EC 3.5.1.25, 3.5.1.80), encoded by KDHFCO_05855.
- H2O + N-Acetyl-D-galactosamine 6-phosphate <-> Acetate + D-Galactosamine 6-phosphate in the cytosol. N-Acetyl-D-galactosamine 6-phosphate amidohydrolase (EC 3.5.1.25, 3.5.1.80), encoded by KDHFCO_05855.
- H2O + D-Glucosamine phosphate -> NH3 + D-fructose-6-phosphate in the cytosol. D-glucosamine-6-phosphate aminohydrolase (ketol isomerizing) (EC 3.5.99.6, 5.3.1.10), encoded by KDHFCO_04860.
- H2O + D-Glucosamine phosphate -> NH3 + 6-O-phosphonato-beta-D-fructofuranose in the cytosol. D-glucosamine-6-phosphate aminohydrolase (ketol isomerizing) (EC 3.5.99.6, 5.3.1.10), encoded by KDHFCO_04860.